One subsystem of 1095685.4 (emmamglass/PATHGENN), a genome-scale metabolic model of Neisseria meningitidis M7124: 4 reactions and 3 genes.
The model file names no subsystems; reactions are grouped by the subsystem or pathway that their identifiers have in BiGG, VMH, KEGG or MetaCyc, so a group may be only a fragment of its pathway.
The model names genes by KEGG entries, such as xba:C7S18_18470. These are probably homologs, not this organism's own genes.

1. Dienelactone Hydrolase, EC 3.1.1.45
   2-Chloro-5-methyl-cis-dienelactone + H2O ⇌ 2-Chloro-5-methylmaleylacetate + H+  (cytosol)
   Genes: xba:C7S18_18470 or aua:M673_10040

2. Dienelactone Hydrolase, EC 3.1.1.45
   3-Chloro-2-methylmaleylacetate + H+ → 3-Chloro-2-methyldienelactone + H2O  (cytosol)
   Genes: xba:C7S18_18470 or aua:M673_10040

3. Toluene,NADPH:oxogen oxidoreductase (2-hydroxylating), EC 1.14.13.7
   Toluol + NADPH + O2 + H+ → o-Cresol + H2O + NADP  (cytosol)
   Genes: aql:BXU06_12775

4. o-Cresol,NADPH:oxogen oxidoreductase (2-hydroxylating), EC 1.14.13.7
   NADPH + O2 + H+ + o-Cresol → 3-Methylcatechol + H2O + NADP  (cytosol)
   Genes: aql:BXU06_12775

Genes: xba:C7S18_18470, aua:M673_10040, aql:BXU06_12775

Subsystem: Toluene degradation